One subsystem of his_ana (SBRG/MetPath), a genome-scale metabolic model of Escherichia coli str. K-12 substr. MG1655: 9 reactions and 10 genes.

1. Glycolaldehyde dehydrogenase, EC 1.2.1.21
   Glycolaldehyde + H2O + NAD+ => Glycolate + 2 H+ + NADH  (cytosol)
   Genes: aldA

2. Aminomethyltransferase, EC 2.1.2.10
   5-Formyltetrahydrofolate + H+ => H2O + 5,10-Methenyltetrahydrofolate  (cytosol)
   Genes: fau

3. Methenyltetrahydrofolate cyclohydrolase, EC 1.5.1.15, 3.5.4.9
   H2O + 5,10-Methenyltetrahydrofolate <=> 10-Formyltetrahydrofolate + H+  (cytosol)
   Genes: folD

4. Formyltetrahydrofolate deformylase, EC 3.5.1.10
   10-Formyltetrahydrofolate + H2O => Formate + H+ + 5,6,7,8-Tetrahydrofolate  (cytosol)
   Genes: purU

5. Formate-tetrahydrofolate ligase, EC 6.3.4.3
   ATP + Formate + 5,6,7,8-Tetrahydrofolate => 10-Formyltetrahydrofolate + ADP + Phosphate  (cytosol)

6. Glycine Cleavage System, EC 1.4.4.2, 1.8.1.4, 2.1.2.10
   Glycine + NAD+ + 5,6,7,8-Tetrahydrofolate => CO2 + 5,10-Methylenetetrahydrofolate + NADH + Ammonium  (cytosol)
   Genes: gcvH and gcvP and gcvT and lpd

7. Methylenetetrahydrofolate dehydrogenase (NADP), EC 1.5.1.5
   5,10-Methylenetetrahydrofolate + NADP+ <=> 5,10-Methenyltetrahydrofolate + NADPH  (cytosol)
   Genes: folD

8. Tetrahydrofolate aminomethyltransferase, EC 2.1.2.10
   H2O + 5,10-Methenyltetrahydrofolate => 5-Formyltetrahydrofolate + H+  (cytosol)
   Genes: glyA

9. 5,10-methylenetetrahydrofolate reductase (NADH), EC 1.5.1.20
   2 H+ + 5,10-Methylenetetrahydrofolate + NADH => 5-Methyltetrahydrofolate + NAD+  (cytosol)
   Genes: metF

Subsystem: Folate Metabolism